One subsystem of 1249654.3 (emmamglass/PATHGENN), a genome-scale metabolic model of Ehrlichia chaffeensis str. Osceola: 4 reactions and 2 genes.
The model file names no subsystems; reactions are grouped by the subsystem or pathway that their identifiers have in BiGG, VMH, KEGG or MetaCyc, so a group may be only a fragment of its pathway.
The model names genes by KEGG entries, such as ech:ECH_0847. These are probably homologs, not this organism's own genes.

- Aldophosphamide + GSH <-> 4-Glutathionyl cyclophosphamide + H2O in the cytosol. 4-Glutathionyl Cyclophosphamide Hydrolase (EC 2.5.1.18), encoded by ech:ECH_0847.
- 2-Phenyl-1,3-propanediol monocarbamate + NAD <-> 3-Carbamoyl-2-phenylpropionaldehyde + NADH + H+ in the cytosol. 2-phenyl-1,3-propanediol monocarbamate:NAD+ oxidoreductase (EC 1.1.1.1), encoded by myt:MYE_00095.
- 4-Hydroxy-5-phenyltetrahydro-1,3-oxazin-2-one + NAD -> 5-Phenyl-1,3-oxazinane-2,4-dione + NADH + H+ in the cytosol. 4-hydroxy-5-phenyltetrahydro-1,3-oxazin-2-one:NAD+ oxidoreductase (EC 1.1.1.1), encoded by myt:MYE_00095.
- NADH + H+ + Aldophosphamide <-> Alcophosphamide + NAD in the cytosol. alcophosphamide:NAD+ oxidoreductase (EC 1.1.1.1), encoded by myt:MYE_00095.

Subsystem: Drug metabolism - cytochrome P450